Nucleotides and nucleic acids in an organism or community that the file does not name
Subsystem of SRR9275362.asm1 (Gibbons-Lab/2021_microbiome_course_data), a genome-scale metabolic model of an organism or community that the file does not name. It holds 3 reactions and 2 genes.
The model file names no subsystems; reactions are grouped by the subsystem or pathway that their identifiers have in BiGG, VMH, KEGG or MetaCyc, so a group may be only a fragment of its pathway.

- ATP + N2-Formyl-N1-(5-phospho-D-ribosyl)glycinamide + L-Glutamine + H2O → ADP + 2-(Formamido)-N1-(5-phospho-D-ribosyl)acetamidine + L-Glutamate + 2 H+ + Phosphate in the cytosol. Phosphoribosylformylglycinamidine synthase (EC 6.3.5.3), encoded by k141_21_436.
- ATP + 2-(Formamido)-N1-(5-phospho-D-ribosyl)acetamidine → ADP + 5-amino-1-(5-phospho-D-ribosyl)imidazole + H+ + Phosphate in the cytosol. Phosphoribosylaminoimidazole synthetase (EC 6.3.3.1), encoded by k141_12_140.
- 2 H2O + O2 + Urate → Allantoin + CO2 + Hydrogen peroxide in the cytosol. Uricase (EC 1.7.3.3), no gene assigned.